# Peroxisome - Stenotrophomonas maltophilia R551-3
KEGG pathway smt04146
Organism: Stenotrophomonas maltophilia R551-3 (Prokaryotes > Bacteria > other Gammaproteobacteria > Stenotrophomonas)
Derived from the reference map by orthology, which does not show that the pathway is active here.
Class: Cellular Processes > Transport and catabolism

[Genes]
* Smal_1831: AMP-dependent synthetase and ligase [K01897; EC 6.2.1.3]
* Smal_3700: NUDIX hydrolase [K03426; EC 3.6.1.22]
* Smal_3684: isocitrate dehydrogenase, NADP-dependent [K00031; EC 1.1.1.42]
* Smal_1800: pyruvate carboxyltransferase [K01640; EC 4.1.3.4]
* Smal_0260: Catalase domain protein [K03781; EC 1.11.1.6]
* Smal_1165: Catalase [K03781; EC 1.11.1.6]
* Smal_0124: superoxide dismutase copper/zinc binding [K04565; EC 1.15.1.1]
* Smal_0125: superoxide dismutase copper/zinc binding [K04565; EC 1.15.1.1]
* Smal_1373: Superoxide dismutase [K04564; EC 1.15.1.1]
* Smal_2282: Superoxide dismutase [K04564; EC 1.15.1.1]
* Smal_2669: Superoxide dismutase [K04564; EC 1.15.1.1]
